bacIII-FNE-F8_SEED_model (celawson87/reverseEcology): Glycerolipid metabolism
Organism: an organism or community that the file does not name
3 reactions and 7 genes.
The model file names no subsystems; reactions are grouped by the subsystem or pathway that their identifiers have in BiGG, VMH, KEGG or MetaCyc, so a group may be only a fragment of its pathway.

reaction | equation | compartment | EC | gene rule | PMID
rxn00763_c0: Glycerol:NAD+ oxidoreductase | NAD + Glycerol <-> H+ + NADH + D-Glyceraldehyde | cytosol_0 | 1.1.1.1 | bacIII-FNE-F8_CDS_9845 or bacIII-FNE-F8_CDS_7319 or bacIII-FNE-F8_CDS_9020 or bacIII-FNE-F8_CDS_9769 or bacIII-FNE-F8_CDS_9214 | -
rxn01286_c0: D-Glyceraldehyde:NAD+ oxidoreductase | H2O + NAD + D-Glyceraldehyde -> 2 H+ + NADH + Glycerate | cytosol_0 | 1.2.1.3 | bacIII-FNE-F8_CDS_5856 | -
rxn00615_c0: ATP:glycerol 3-phosphotransferase | ATP + Glycerol <-> Glycerol-3-phosphate + ADP | cytosol_0 | 2.7.1.30 | bacIII-FNE-F8_CDS_9102 | -

Genes: bacIII-FNE-F8_CDS_9845, bacIII-FNE-F8_CDS_7319, bacIII-FNE-F8_CDS_9020, bacIII-FNE-F8_CDS_9769, bacIII-FNE-F8_CDS_9214, bacIII-FNE-F8_CDS_9102, bacIII-FNE-F8_CDS_5856